Aminosugar metabolism in Enterococcus faecalis TX4000
Subsystem of AGORA2 Enterococcus faecalis TX4000, a genome-scale metabolic model of Enterococcus faecalis TX4000, version 2.01. It holds 17 reactions and 26 genes.

1. N-Acetylglucosamine Kinase (ACGAMK), EC 2.7.1.59
   N-acetyl-D-glucosamine + ATP → N-acetyl-D-glucosamine 6-phosphate(2-) + ADP + proton  (cytosol)

2. Phosphoacetylglucosamine Mutase (ACGAMPM), EC 5.4.2.3
   N-acetyl-D-glucosamine 6-phosphate(2-) ⇌ N-Acetyl-D-glucosamine 1-phosphate  (cytosol)
   Genes: WP_002356179.1 or HMPREF9496_RS14310

3. UDP-N-Acetylglucosamine Diphosphorylase (UAGDP), EC 2.7.7.23
   N-Acetyl-D-glucosamine 1-phosphate + proton + UTP → Diphosphate + UDP-N-acetyl-alpha-D-glucosamine(2-)  (cytosol)
   Genes: 749493.3.1337_5_4.peg

4. UDP-N-acetylglucosamine 2-epimerase (UAG2E), EC 5.1.3.14
   UDP-N-acetyl-alpha-D-glucosamine(2-) ⇌ UDP-N-acetyl-D-mannosamine  (cytosol)
   Genes: WP_002385282.1 or HMPREF9496_RS04090

5. beta-1,4-N-acetylmannosaminyltransferase (UACMAMAT), EC 2.4.1.187
   UDP-N-acetyl-D-mannosamine + Undecaprenyl diphospho N-acetyl-glucosamine ⇌ N-Acetyl-beta-D-mannosaminyl-1,4-N-acetyl-D- glucosaminyldiphosphoundecaprenol + proton + UDP  (cytosol)
   Genes: HMPREF9496_RS12635

6. UDP-N-acetyl-D-glucosamine 2-epimerase (Hydrolysis) (UAG2EMA), EC 3.2.1.183, 5.1.3.14, 5.1.3.7
   Water + UDP-N-acetyl-alpha-D-glucosamine(2-) ⇌ N-acetyl-D-mannosamine + proton + UDP  (cytosol)
   Genes: HMPREF9496_RS04090 or WP_002385282.1

7. N-acetylneuraminate synthase (ACNAMS), EC 2.5.1.56, 4.1.3.19
   N-acetyl-D-mannosamine + Water + Phosphoenolpyruvate → N-acetylneuraminate + hydrogenphosphate  (cytosol)
   Genes: WP_002376004.1

8. N-Acetyl-D-Mannosamine Kinase (AMANK), EC 2.7.1.60
   N-acetyl-D-mannosamine + ATP → N-acetyl-D-mannosamine 6-phosphate(2-) + ADP + proton  (cytosol)
   Genes: WP_002360061.1

9. N-Acetylneuraminate 9-Phosphate Pyruvate-Lyase (Pyruvate-Phosphorylating) (ACNAM9PL), EC 2.5.1.57
   N-acetyl-D-mannosamine 6-phosphate(2-) + Water + Phosphoenolpyruvate → N-Acetylneuraminate 9-phosphate + hydrogenphosphate  (cytosol)
   Genes: WP_002376004.1

10. N-acetylmannosamine 6-phosphate epimerase (AMANAPEr), EC 5.1.3.9
   N-acetyl-D-mannosamine 6-phosphate(2-) ⇌ N-acetyl-D-glucosamine 6-phosphate(2-)  (cytosol)
   Genes: WP_002370615.1

11. N-Acetylglucosamine-6-Phosphate Deacetylase (AGDC), EC 3.5.1.25
   N-acetyl-D-glucosamine 6-phosphate(2-) + Water → Acetate + D-Glucosamine 6-phosphate  (cytosol)
   Genes: HMPREF9496_RS17050 or HMPREF9496_RS08915 or WP_002385246.1 or WP_002357814.1

12. Glucosamine-6-Phosphate Deaminase (G6PDA), EC 3.5.99.6
   D-Glucosamine 6-phosphate + Water → D-Fructose 6-phosphate + Ammonium  (cytosol)
   Genes: WP_002355352.1 or HMPREF9496_RS15750 or HMPREF9496_RS15825

13. Glutamine-Fructose-6-Phosphate Transaminase (GF6PTA), EC 2.6.1.16
   D-Fructose 6-phosphate + L-glutamine → D-Glucosamine 6-phosphate + L-glutamate  (cytosol)
   Genes: 749493.3.2391.peg

14. UDP-N-Acetylglucosamine 4-Epimerase (UAG4E), EC 5.1.3.7
   UDP-N-acetyl-alpha-D-glucosamine(2-) ⇌ UDP-N-acetyl-D-galactosamine(2-)  (cytosol)
   Genes: HMPREF9496_RS15635 or HMPREF9496_RS05640 or HMPREF9496_RS13335

15. UDP-N-acetylglucosamine 1-carboxyvinyltransferase (EC 2.5.1.7) (UAGCVT_r)
   Phosphoenolpyruvate + UDP-N-acetyl-alpha-D-glucosamine(2-) ⇌ hydrogenphosphate + UDP-N-acetyl-3-O-(1-carboxyvinyl)-D-glucosamine  (cytosol)
   Genes: WP_002356562.1 or WP_002388029.1 or HMPREF9496_RS06790 or HMPREF9496_RS12655

16. UDPglucosamine 4-epimerase (G4E)
   UDP-glucosamine ⇌ UDP-galactosamine  (cytosol)
   Genes: HMPREF9496_RS15635 or HMPREF9496_RS05640 or HMPREF9496_RS13335

17. UDPgalactopyranose mutase (UDPGALM), EC 5.4.99.9
   UDP-D-galactose(2-) → UDP-D-galacto-1,4-furanose  (cytosol)
   Genes: WP_002359687.1 or HMPREF9496_RS07180